A KEGG organism pathway
Organism: Pseudomonas lundensis (Prokaryotes > Bacteria > other Gammaproteobacteria > Pseudomonas) (part 2 of 3)
The steps and any description are KEGG's general ones. This genome's genes are matched to them by orthology.

[Reaction sequence 17 (genes listed for only part of it)]
(2) (S)-4-Amino-5-oxopentanoate <=> 5-Aminolevulinate. Reaction R02272 (AA042_06695), as in step 3 of reaction sequence 14.
(3) 5-Aminolevulinate <=> Porphobilinogen. Reaction R00036 (AA042_20915), as in step 4 of reaction sequence 14.
(4) Porphobilinogen <=> Hydroxymethylbilane. Reaction R00084 (AA042_11040), as in step 5 of reaction sequence 14.
(5) Hydroxymethylbilane <=> Uroporphyrinogen III. Reaction R03165. No gene is listed for this step.
(6) Uroporphyrinogen III <=> Precorrin 2. 2 S-Adenosyl-L-methionine + Uroporphyrinogen III <=> 2 S-Adenosyl-L-homocysteine + Precorrin 2 (R03194, EC 2.1.1.107). Catalysed by uroporphyrin-III C-methyltransferase / precorrin-2 dehydrogenase / sirohydrochlorin ferrochelatase: AA042_02035; uroporphyrin-III C-methyltransferase: AA042_11045.
(7) Precorrin 2 <=> Sirohydrochlorin. Precorrin 2 + NAD+ <=> Sirohydrochlorin + NADH + H+ (R03947, EC 1.3.1.76). Catalysed by uroporphyrin-III C-methyltransferase / precorrin-2 dehydrogenase / sirohydrochlorin ferrochelatase: AA042_02035.
(8) Sirohydrochlorin <=> Siroheme. Siroheme + 2 H+ <=> Fe2+ + Sirohydrochlorin (R02864, EC 4.99.1.4). Catalysed by uroporphyrin-III C-methyltransferase / precorrin-2 dehydrogenase / sirohydrochlorin ferrochelatase: AA042_02035.

[Reaction sequence 18 (genes listed for only part of it)]
(1) Acetyl-CoA + Oxaloacetate <=> Citrate. Citrate + CoA <=> Acetyl-CoA + H2O + Oxaloacetate (R00351, EC 2.3.3.1, 2.3.3.5). Catalysed by citrate synthase: AA042_02315; 2-methylcitrate synthase: AA042_03760.
(2) Citrate <=> cis-Aconitate. Citrate <=> cis-Aconitate + H2O (R01325, EC 4.2.1.3). Catalysed by aconitate hydratase 2 / 2-methylisocitrate dehydratase: AA042_17125.
(3) cis-Aconitate <=> Isocitrate. Isocitrate <=> cis-Aconitate + H2O (R01900, EC 4.2.1.3). Catalysed by aconitate hydratase 2 / 2-methylisocitrate dehydratase: AA042_17125.
(4) Isocitrate <=> Glyoxylate. Isocitrate <=> Succinate + Glyoxylate (R00479, EC 4.1.3.1). Catalysed by isocitrate/methylisocitrate lyase: AA042_02140.
(5) Acetyl-CoA + Glyoxylate <=> (S)-Malate. (S)-Malate + CoA <=> Acetyl-CoA + H2O + Glyoxylate (R00472, EC 2.3.3.9). Catalysed by malate synthase: AA042_07980.
(6) (S)-Malate <=> Oxaloacetate. Reaction R00342. No gene is listed for this step.

[Reaction sequence 19]
(1) L-Valine <=> 3-Methyl-2-oxobutanoic acid. Reaction R01214 (AA042_12355), as in step 5 of reaction sequence 1.
(2) 3-Methyl-2-oxobutanoic acid <=> 2-Dehydropantoate. 5,10-Methylenetetrahydrofolate + 3-Methyl-2-oxobutanoic acid + H2O <=> Tetrahydrofolate + 2-Dehydropantoate (R01226, EC 2.1.2.11). Catalysed by 3-methyl-2-oxobutanoate hydroxymethyltransferase: AA042_14085.
(3) 2-Dehydropantoate <=> (R)-Pantoate. (R)-Pantoate + NADP+ <=> 2-Dehydropantoate + NADPH + H+ (R02472, EC 1.1.1.169). Catalysed by 2-dehydropantoate 2-reductase: AA042_16975.
(4) New starting compound: L-Aspartate <=> beta-Alanine. L-Aspartate <=> beta-Alanine + CO2 (R00489, EC 4.1.1.15). Catalysed by glutamate decarboxylase: AA042_06195.
(5) (R)-Pantoate + beta-Alanine <=> Pantothenate. ATP + (R)-Pantoate + beta-Alanine <=> AMP + Diphosphate + Pantothenate (R02473, EC 6.3.2.1). Catalysed by pantoate--beta-alanine ligase: AA042_14080.

[Reaction sequence 20 (genes listed for only part of it)]
(1) D-Glucose 1-phosphate <=> ADP-glucose. Reaction R00948. No gene is listed for this step.
(2) ADP-glucose <=> Amylose. ADP-glucose + Amylose <=> ADP + Amylose (R02421, EC 2.4.1.21). Catalysed by starch synthase: AA042_00720.
(3) Amylose <=> Starch (R02110, EC 2.4.1.18). Catalysed by 1,4-alpha-glucan branching enzyme: AA042_00775.
(4) Starch <=> Maltodextrin. Starch + n H2O <=> (n+1) Maltodextrin (R11261, EC 3.2.1.68). Catalysed by isoamylase: AA042_00745.
(5) Maltodextrin <=> 1-alpha-D-[(1->4)-alpha-D-Glucosyl](n-1)-alpha-D-glucopyranoside (R01824, EC 5.4.99.15). Catalysed by (1->4)-alpha-D-glucan 1-alpha-D-glucosylmutase: AA042_00735.
(6) 1-alpha-D-[(1->4)-alpha-D-Glucosyl](n-1)-alpha-D-glucopyranoside <=> alpha,alpha-Trehalose. 1-alpha-D-[(1->4)-alpha-D-Glucosyl](n-1)-alpha-D-glucopyranoside + H2O <=> alpha,alpha-Trehalose + Maltodextrin (R11256, EC 3.2.1.141). Catalysed by maltooligosyltrehalose trehalohydrolase: AA042_00725.

[Reaction sequence 21 (genes listed for only part of it)]
(1) Ammonia <=> L-Glutamine. ATP + L-Glutamate + Ammonia <=> ADP + Orthophosphate + L-Glutamine (R00253, EC 6.3.1.2). Catalysed by glutamine synthetase: AA042_02755, AA042_09225, AA042_09235, AA042_11635, AA042_16740.
(2) L-Glutamine <=> Carbamoyl phosphate. 2 ATP + L-Glutamine + HCO3- + H2O <=> 2 ADP + Orthophosphate + L-Glutamate + Carbamoyl phosphate (R00575, EC 6.3.5.5). Catalysed by carbamoyl-phosphate synthase large subunit: AA042_13955; carbamoyl-phosphate synthase small subunit: AA042_13950.
(3) Carbamoyl phosphate <=> L-Citrulline. Carbamoyl phosphate + L-Ornithine <=> Orthophosphate + L-Citrulline (R01398, EC 2.1.3.3). Catalysed by ornithine carbamoyltransferase: AA042_04865, AA042_16185.
(4) L-Citrulline <=> N-(L-Arginino)succinate. ATP + L-Citrulline + L-Aspartate <=> AMP + Diphosphate + N-(L-Arginino)succinate (R01954, EC 6.3.4.5). Catalysed by argininosuccinate synthase: AA042_04825.
(5) N-(L-Arginino)succinate <=> L-Arginine. N-(L-Arginino)succinate <=> Fumarate + L-Arginine (R01086, EC 4.3.2.1). Catalysed by argininosuccinate lyase: AA042_11030.
(6) L-Arginine <=> CO2 + Ammonia. Reaction R13308. No gene is listed for this step.

[Further reactions]
* 3-Oxo-OPC8-CoA <=> OPC6-CoA. OPC6-CoA + Acetyl-CoA <=> CoA + 3-Oxo-OPC8-CoA (R07891, EC 2.3.1.16). Catalysed by acetyl-CoA acyltransferase: fadA (AA042_02985).
* 3-Oxo-OPC6-CoA <=> OPC4-CoA. OPC4-CoA + Acetyl-CoA <=> CoA + 3-Oxo-OPC6-CoA (R07895, EC 2.3.1.16). Catalysed by acetyl-CoA acyltransferase: fadA.
* 3-Oxo-OPC4-CoA <=> (+)-7-Isojasmonic acid CoA. (+)-7-Isojasmonic acid CoA + Acetyl-CoA <=> CoA + 3-Oxo-OPC4-CoA (R07899, EC 2.3.1.16). Catalysed by acetyl-CoA acyltransferase: fadA.
* Acetyl-CoA <=> Acetoacetyl-CoA. 2 Acetyl-CoA <=> CoA + Acetoacetyl-CoA (R00238, EC 2.3.1.16, 2.3.1.9). Catalysed by acetyl-CoA C-acetyltransferase: AA042_00280, AA042_00455, AA042_00475, AA042_13365, AA042_14065, AA042_19370; acetyl-CoA acyltransferase: fadA.
* trans-Anhydromevalonate 5-phosphate <=> Isopentenyl phosphate. trans-Anhydromevalonate 5-phosphate <=> Isopentenyl phosphate + CO2 (R12895, EC 4.1.1.126). Catalysed by flavin prenyltransferase: AA042_06875.
* 1,4-Dihydroxy-2-naphthoyl-CoA <=> 1,4-Dihydroxy-2-naphthoate. 1,4-Dihydroxy-2-naphthoyl-CoA + H2O <=> 1,4-Dihydroxy-2-naphthoate + CoA (R07262, EC 3.1.2.28). Catalysed by 1,4-dihydroxy-2-naphthoyl-CoA hydrolase: AA042_17725.
* 2-Phosphoglycolate <=> Glycolate. 2-Phosphoglycolate + H2O <=> Glycolate + Orthophosphate (R01334, EC 3.1.3.18). Catalysed by phosphoglycolate phosphatase: AA042_03520, AA042_07680, AA042_10165.
* Hydrogen peroxide <=> Oxygen. 2 Hydrogen peroxide <=> Oxygen + 2 H2O (R00009, EC 1.11.1.6). Catalysed by catalase: AA042_06460, AA042_09595.
* Glyoxylate + L-Glutamate <=> 2-Oxoglutarate + Glycine. Glycine + 2-Oxoglutarate <=> Glyoxylate + L-Glutamate (R00372, EC 2.6.1.-). Catalysed by 2-aminoadipate transaminase: AA042_18560.
* Glycine <=> L-Serine. 5,10-Methylenetetrahydrofolate + Glycine + H2O <=> Tetrahydrofolate + L-Serine (R00945, EC 2.1.2.1). Catalysed by glycine hydroxymethyltransferase: glyA (AA042_06425), glyA (AA042_08095).
* Hydroxypyruvate <=> D-Glycerate. D-Glycerate + NAD+ <=> Hydroxypyruvate + NADH + H+ (R01388, EC 1.1.1.29, 1.1.1.81). Catalysed by glycerate dehydrogenase: AA042_05795; glyoxylate/hydroxypyruvate/2-ketogluconate reductase: AA042_15040.
* Hydroxypyruvate <=> D-Glycerate. D-Glycerate + NADP+ <=> Hydroxypyruvate + NADPH + H+ (R01392, EC 1.1.1.79, 1.1.1.81). Catalysed by glyoxylate/hydroxypyruvate/2-ketogluconate reductase: AA042_15040.
* Glycine <=> Ammonia. Glycine + Tetrahydrofolate + NAD+ <=> 5,10-Methylenetetrahydrofolate + Ammonia + CO2 + NADH + H+ (R01221, EC 1.4.1.27). Catalysed by dihydrolipoyl dehydrogenase: AA042_01255, AA042_02280; glycine cleavage system T protein (aminomethyltransferase): AA042_11250, gcvT (AA042_16150); glycine cleavage system H protein: AA042_11255, AA042_16165.
* Demethylmenaquinol <=> Menaquinol. Demethylmenaquinol + S-Adenosyl-L-methionine <=> Menaquinol + S-Adenosyl-L-homocysteine (R09736, EC 2.1.1.163). Catalysed by demethylmenaquinone methyltransferase / 2-methoxy-6-polyprenyl-1,4-benzoquinol methylase: AA042_11895.
* D-Fructose 6-phosphate <=> D-Mannose 6-phosphate. D-Mannose 6-phosphate <=> D-Fructose 6-phosphate (R00772, EC 5.3.1.8). Catalysed by mannose-1-phosphate guanylyltransferase / mannose-6-phosphate isomerase: AA042_03050.
* D-Mannose 6-phosphate <=> D-Mannose 1-phosphate (R01818, EC 5.4.2.8). Catalysed by phosphomannomutase / phosphoglucomutase: AA042_09825.
* D-Mannose 1-phosphate <=> GDP-mannose. GTP + D-Mannose 1-phosphate <=> Diphosphate + GDP-mannose (R00885, EC 2.7.7.13). Catalysed by mannose-1-phosphate guanylyltransferase: AA042_01820; mannose-1-phosphate guanylyltransferase / mannose-6-phosphate isomerase: AA042_03050.
* Anthraniloyl-CoA <=> 2-Methylquinolin-4-ol. Anthraniloyl-CoA + 2 Malonyl-CoA <=> 2-Methylquinolin-4-ol + 3 CO2 + 3 CoA (R12049, EC 2.3.1.-). Catalysed by acyl carrier protein: AA042_03480, AA042_12200, AA042_12205.
* Indoleglycerol phosphate <=> Indole. Indoleglycerol phosphate <=> Indole + D-Glyceraldehyde 3-phosphate (R02340, EC 4.2.1.20). Catalysed by tryptophan synthase alpha chain: AA042_09165; tryptophan synthase beta chain: AA042_09160.
* L-Methionine <=> S-Adenosyl-L-methionine. Orthophosphate + Diphosphate + S-Adenosyl-L-methionine <=> ATP + L-Methionine + H2O (R00177, EC 2.5.1.6). Catalysed by S-adenosylmethionine synthetase: AA042_08375.
* L-4-Hydroxyphenylglycine + L-Arginine + L-Serine <=> Nocardicin G. 5 ATP + 3 L-4-Hydroxyphenylglycine + L-Arginine + L-Serine + H2O <=> 5 AMP + 5 Diphosphate + Nocardicin G + L-4-Hydroxyphenylglycyl-L-arginine (R10880). Catalysed by MbtH protein: AA042_01475.
* N6-Hydroxy-L-lysine <=> N6-Acetyl-N6-hydroxy-L-lysine. Acetyl-CoA + N6-Hydroxy-L-lysine <=> CoA + N6-Acetyl-N6-hydroxy-L-lysine (R03168, EC 2.3.1.102). Catalysed by acetyl CoA:N6-hydroxylysine acetyl transferase: AA042_01530.
* L-Arogenate <=> L-Phenylalanine. L-Arogenate <=> L-Phenylalanine + H2O + CO2 (R00691, EC 4.2.1.51). Catalysed by chorismate mutase / prephenate dehydratase: AA042_01925.
* L-Glutamate + L-Cysteine => gamma-L-Glutamyl-L-cysteine. ATP + L-Glutamate + L-Cysteine <=> ADP + Orthophosphate + gamma-L-Glutamyl-L-cysteine (R00894, EC 6.3.2.2). Catalysed by glutamate---cysteine ligase: AA042_11695.
* trans,trans-Farnesyl diphosphate <=> di-trans,poly-cis-Undecaprenyl diphosphate. trans,trans-Farnesyl diphosphate + 8 Isopentenyl diphosphate <=> di-trans,poly-cis-Undecaprenyl diphosphate + 8 Diphosphate (R06447, EC 2.5.1.31). Catalysed by undecaprenyl diphosphate synthase: AA042_15810.
* trans,trans-Farnesyl diphosphate <=> all-trans-Octaprenyl diphosphate. trans,trans-Farnesyl diphosphate + 5 Isopentenyl diphosphate <=> all-trans-Octaprenyl diphosphate + 5 Diphosphate (R09248, EC 2.5.1.90). Catalysed by octaprenyl-diphosphate synthase: AA042_06345.
* Acyl-carrier protein + Malonyl-CoA <=> Malonyl-[acyl-carrier protein]. Malonyl-CoA + Acyl-carrier protein <=> CoA + Malonyl-[acyl-carrier protein] (R01626, EC 2.3.1.39). Catalysed by [acyl-carrier-protein] S-malonyltransferase: AA042_03490, AA042_08010.
* Acetyl-CoA <=> Malonyl-CoA. ATP + Acetyl-CoA + HCO3- <=> ADP + Orthophosphate + Malonyl-CoA (R00742, EC 6.4.1.2). Catalysed by acetyl-CoA carboxylase, biotin carboxylase subunit: AA042_13180; acetyl-CoA carboxylase carboxyl transferase subunit alpha: AA042_15870; acetyl-CoA carboxylase carboxyl transferase subunit beta: AA042_19435; acetyl-CoA carboxylase biotin carboxyl carrier protein: AA042_13185.
* Acetate <=> Acetyl-CoA. ATP + Acetate + CoA <=> AMP + Diphosphate + Acetyl-CoA (R00235, EC 6.2.1.1). Catalysed by acetyl-CoA synthetase: AA042_00290, AA042_16460.
* Propanoyl-CoA + Acetyl-CoA <=> 2-Methylacetoacetyl-CoA. Propanoyl-CoA + Acetyl-CoA <=> CoA + 2-Methylacetoacetyl-CoA (R00927, EC 2.3.1.16). Catalysed by acetyl-CoA acyltransferase: fadA.
* cis-beta-D-Glucosyl-2-hydroxycinnamate <=> cis-2-Hydroxycinnamate. cis-beta-D-Glucosyl-2-hydroxycinnamate + H2O <=> cis-2-Hydroxycinnamate + D-Glucose (R04998, EC 3.2.1.21). Catalysed by beta-glucosidase: AA042_16805.
* Acetaldehyde <=> Acetate. Acetaldehyde + NADP+ + H2O <=> Acetate + NADPH + H+ (R00711, EC 1.2.1.-). Catalysed by aldehyde dehydrogenase: AA042_06895.
* Malonyl-CoA <=> Dodecanoyl-[acyl-carrier protein]. Malonyl-CoA + Acetyl-CoA <=> Dodecanoyl-[acyl-carrier protein] (R11671). Catalysed by 3-oxoacyl-[acyl-carrier protein] reductase: AA042_00465, fabG (AA042_03485), fabG (AA042_04350), AA042_12125, AA042_13360, AA042_18420, AA042_21420; enoyl-[acyl-carrier protein] reductase I: AA042_17235; [acyl-carrier-protein] S-malonyltransferase: AA042_03490, AA042_08010.
* 4-Hydroxybenzoyl-CoA <=> 4-Hydroxybenzoate. 4-Hydroxybenzoyl-CoA + H2O <=> 4-Hydroxybenzoate + CoA (R01301, EC 3.1.2.23). Catalysed by 4-hydroxybenzoyl-CoA thioesterase: AA042_17045.
* L-Aspartate <=> Oxaloacetate. L-Aspartate + 2-Oxoglutarate <=> Oxaloacetate + L-Glutamate (R00355, EC 2.6.1.1). Catalysed by aspartate aminotransferase: AA042_18080.
* Oxaloacetate <=> Phosphoenolpyruvate. ATP + Oxaloacetate <=> ADP + Phosphoenolpyruvate + CO2 (R00341, EC 4.1.1.49). Catalysed by phosphoenolpyruvate carboxykinase (ATP): AA042_11750.
* Pyruvate <=> Phosphoenolpyruvate. ATP + Pyruvate + H2O <=> AMP + Phosphoenolpyruvate + Orthophosphate (R00199, EC 2.7.9.2). Catalysed by pyruvate, water dikinase: AA042_03735.
* Pyruvate <=> Phosphoenolpyruvate. ATP + Pyruvate <=> ADP + Phosphoenolpyruvate (R00200, EC 2.7.1.40). Catalysed by pyruvate kinase: AA042_16905.
* Pyruvate <=> Acetyl-CoA. Pyruvate + CoA + NAD+ <=> Acetyl-CoA + CO2 + NADH + H+ (R00209, EC 1.2.1.104). Catalysed by pyruvate dehydrogenase E1 component: AA042_12345; dihydrolipoyl dehydrogenase: AA042_01255, AA042_02280.
* 4-Coumarate <=> 4-Hydroxystyrene. 4-Coumarate <=> 4-Hydroxystyrene + CO2 (R02952, EC 4.1.1.102). Catalysed by flavin prenyltransferase: AA042_06875.
* L-Tyrosine <=> 3-(4-Hydroxyphenyl)pyruvate. L-Tyrosine + 2-Oxoglutarate <=> 3-(4-Hydroxyphenyl)pyruvate + L-Glutamate (R00734, EC 2.6.1.1, 2.6.1.57, 2.6.1.9). Catalysed by aspartate aminotransferase: AA042_18080; histidinol-phosphate aminotransferase: AA042_01920, AA042_14795; aromatic-amino-acid transaminase: AA042_19005.
* Dimethylallyl diphosphate <=> tRNA containing 6-isopentenyladenosine. Dimethylallyl diphosphate + tRNA adenine <=> Diphosphate + tRNA containing 6-isopentenyladenosine (R01122, EC 2.5.1.75). Catalysed by tRNA dimethylallyltransferase: AA042_12655.
* Dimethylallyl diphosphate <=> 1-Hydroxy-2-methyl-2-butenyl 4-diphosphate. Dimethylallyl diphosphate + 2 Oxidized ferredoxin + H2O <=> 1-Hydroxy-2-methyl-2-butenyl 4-diphosphate + 2 Reduced ferredoxin + 2 H+ (R08210, EC 1.17.7.4). Catalysed by 4-hydroxy-3-methylbut-2-en-1-yl diphosphate reductase: AA042_06285.
* Menaquinone <=> Menaquinol. Menaquinone + H+ + NADH <=> Menaquinol + NAD+ (R02964, EC 1.6.5.2). Catalysed by NAD(P)H dehydrogenase (quinone): AA042_04065.
* 2,3-Dihydroxybenzoate <=> Enterochelin. 6 ATP + 3 2,3-Dihydroxybenzoate + 3 L-Serine <=> Enterochelin + 6 AMP + 6 Diphosphate (R07644, EC 6.3.2.14). Catalysed by enterobactin synthetase component D / holo-[acyl-carrier protein] synthase: AA042_04150.
* Isochorismate <=> Salicylate. Isochorismate <=> Salicylate + Pyruvate (R06602, EC 4.2.99.21). Catalysed by isochorismate pyruvate lyase: AA042_06395.
* Phylloquinol <=> Phylloquinone. Phylloquinone + NADH + H+ <=> Phylloquinol + NAD+ (R03816, EC 1.6.5.2). Catalysed by NAD(P)H dehydrogenase (quinone): AA042_04065.
* (S)-2-Acetolactate <=> (R)-Acetoin. (S)-2-Acetolactate <=> (R)-Acetoin + CO2 (R02948, EC 4.1.1.5). Catalysed by acetolactate decarboxylase: AA042_19240.
* Diacetyl <=> (S)-Acetoin. Diacetyl + NADH + H+ <=> (S)-Acetoin + NAD+ (R09078, EC 1.1.1.304). Catalysed by meso-butanediol dehydrogenase / (S,S)-butanediol dehydrogenase / diacetyl reductase: AA042_19920.
* L-Valine <=> 3-Methyl-2-oxobutanoic acid. L-Valine + Pyruvate <=> 3-Methyl-2-oxobutanoic acid + L-Alanine (R01215, EC 2.6.1.66). Catalysed by alanine-synthesizing transaminase: AA042_03210.
* 2-Oxoglutarate <=> Succinyl-CoA. 2-Oxoglutarate + CoA + NAD+ <=> Succinyl-CoA + CO2 + NADH + H+ (R08549, EC 1.2.1.105). Catalysed by 2-oxoglutarate dehydrogenase E1 component: AA042_02290; dihydrolipoyl dehydrogenase: AA042_01255, AA042_02280; 2-oxoglutarate dehydrogenase E2 component (dihydrolipoamide succinyltransferase): AA042_02285.
* L-Glutamate <=> 2-Oxoglutarate. 2 L-Glutamate + NADP+ <=> L-Glutamine + 2-Oxoglutarate + NADPH + H+ (R00114, EC 1.4.1.13). Catalysed by glutamate synthase (NADPH) large chain: AA042_12010; glutamate synthase (NADPH) small chain: AA042_12015.
* L-Glutamate <=> N-Acetyl-L-glutamate. Acetyl-CoA + L-Glutamate <=> CoA + N-Acetyl-L-glutamate (R00259, EC 2.3.1.1). Catalysed by glutamate N-acetyltransferase / amino-acid N-acetyltransferase: AA042_16955; amino-acid N-acetyltransferase: AA042_11685.
* N-Acetyl-L-glutamate <=> N-Acetyl-L-glutamate 5-phosphate. ATP + N-Acetyl-L-glutamate <=> ADP + N-Acetyl-L-glutamate 5-phosphate (R02649, EC 2.7.2.8). Catalysed by acetylglutamate kinase: AA042_09820.
* L-Glutamate + L-Aspartate 4-semialdehyde <=> 2-Oxoglutarate + L-2,4-Diaminobutanoate (R06977, EC 2.6.1.76). Catalysed by diaminobutyrate-2-oxoglutarate transaminase: AA042_01480.
* Uroporphyrinogen I <=> Coproporphyrinogen I. Uroporphyrinogen I <=> Coproporphyrinogen I + 4 CO2 (R04972, EC 4.1.1.37). Catalysed by uroporphyrinogen decarboxylase: AA042_12020.
* Protoporphyrin <=> Magnesium protoporphyrin. ATP + Protoporphyrin + Magnesium cation + H2O <=> ADP + Orthophosphate + Magnesium protoporphyrin + 2 H+ (R03877, EC 6.6.1.1). Catalysed by magnesium chelatase subunit I: AA042_19800.
* Heme <=> Heme O. Heme + H2O + trans,trans-Farnesyl diphosphate <=> Heme O + Diphosphate (R07411, EC 2.5.1.141). Catalysed by heme o synthase: AA042_05495.
* Heme O <=> Heme A. Heme O + H2O + 2 Acceptor <=> Heme A + 2 Reduced acceptor (R07412, EC 1.17.99.9). Catalysed by heme a synthase: AA042_09625.
* Heme <=> Biliverdin-IX-delta. Heme + 3 Reduced acceptor + 3 Oxygen <=> Biliverdin-IX-delta + CO + Fe2+ + 3 Acceptor + 3 H2O (R11816, EC 1.14.99.58). Catalysed by heme oxygenase (biliverdin-IX-beta and delta-forming): AA042_16210; heme oxygenase (biliverdin-IX-beta and delta-forming): AA042_04345.
* 3-Phospho-D-glycerate <=> 3-Phospho-D-glyceroyl phosphate. ATP + 3-Phospho-D-glycerate <=> ADP + 3-Phospho-D-glyceroyl phosphate (R01512, EC 2.7.2.3). Catalysed by phosphoglycerate kinase: AA042_08355.
* 3-Phospho-D-glycerate <=> 3-Phosphonooxypyruvate. 3-Phospho-D-glycerate + NAD+ <=> 3-Phosphonooxypyruvate + NADH + H+ (R01513, EC 1.1.1.95). Catalysed by D-3-phosphoglycerate dehydrogenase / 2-oxoglutarate reductase: AA042_09440.
* Glycine <=> Hydrogen cyanide. Glycine + 2 Acceptor <=> Hydrogen cyanide + CO2 + 2 Reduced acceptor (R05704, EC 1.4.99.5). Catalysed by hydrogen cyanide synthase HcnA: AA042_19290; hydrogen cyanide synthase HcnB: AA042_19295; hydrogen cyanide synthase HcnC: AA042_19300.
* L-Serine <=> Pyruvate. L-Serine <=> Pyruvate + Ammonia (R00220, EC 4.3.1.17, 4.3.1.19). Catalysed by L-serine dehydratase: AA042_08215, AA042_16155; threonine dehydratase: AA042_09130, AA042_19160.
* L-Serine <=> O-Phospho-L-serine. O-Phospho-L-serine + H2O <=> L-Serine + Orthophosphate (R00582, EC 3.1.3.3). Catalysed by phosphoserine phosphatase: AA042_12570.
* O-Phospho-L-serine <=> 3-Phosphonooxypyruvate. O-Phospho-L-serine + 2-Oxoglutarate <=> 3-Phosphonooxypyruvate + L-Glutamate (R04173, EC 2.6.1.52). Catalysed by phosphoserine aminotransferase: AA042_01930.
* L-Cystathionine <=> L-Homocysteine. L-Cystathionine + H2O <=> L-Homocysteine + Ammonia + Pyruvate (R01286, EC 4.4.1.13). Catalysed by cysteine-S-conjugate beta-lyase: AA042_21365.
* 2-(2'-Methylthio)ethylmalic acid <=> 3-(2'-Methylthio)ethylmalic acid (R08620, EC 4.2.1.170). Catalysed by 3-isopropylmalate/(R)-2-methylmalate dehydratase large subunit: AA042_19390.
* 2-Oxo-5-methylthiopentanoic acid <=> Homomethionine. 2-Oxo-5-methylthiopentanoic acid + L-Amino acid <=> Homomethionine + 2-Oxo acid (R08622, EC 2.6.1.-). Catalysed by branched-chain amino acid aminotransferase: AA042_12355.
* L-Homocysteine <=> L-Methionine. 5-Methyltetrahydropteroyltri-L-glutamate + L-Homocysteine <=> Tetrahydropteroyltri-L-glutamate + L-Methionine (R04405, EC 2.1.1.14). Catalysed by 5-methyltetrahydropteroyltriglutamate--homocysteine methyltransferase: AA042_04985.
* D-Glycerate <=> 2-Phospho-D-glycerate. D-Glycerate + ATP <=> 2-Phospho-D-glycerate + ADP (R08572, EC 2.7.1.165). Catalysed by glycerate 2-kinase: AA042_20125.
* 2-Phospho-D-glycerate <=> Phosphoenolpyruvate. 2-Phospho-D-glycerate <=> Phosphoenolpyruvate + H2O (R00658, EC 4.2.1.11). Catalysed by enolase 1/2/3: AA042_15890.
* 2-Phospho-D-glycerate <=> 3-Phospho-D-glycerate (R01518, EC 5.4.2.12). Catalysed by 2,3-bisphosphoglycerate-independent phosphoglycerate mutase: AA042_11585.
* Ammonia <=> Carbamoyl phosphate. ATP + Ammonia + HCO3- <=> ADP + Carbamoyl phosphate + H2O (R00150, EC 2.7.2.2). Catalysed by carbamate kinase: AA042_16180.
* Ammonia <=> L-Glutamine. L-Glutamine + H2O <=> L-Glutamate + Ammonia (R00256, EC 3.5.1.2, 3.5.1.38, 6.3.5.5). Catalysed by glutaminase: AA042_06200; carbamoyl-phosphate synthase large subunit: AA042_13955; carbamoyl-phosphate synthase small subunit: AA042_13950; glutamin-(asparagin-)ase: AA042_01470.
* L-Proline <=> (S)-1-Pyrroline-5-carboxylate. L-Proline + NAD+ <=> (S)-1-Pyrroline-5-carboxylate + NADH + H+ (R01248, EC 1.5.1.2). Catalysed by pyrroline-5-carboxylate reductase: AA042_08790.
* L-Proline <=> (S)-1-Pyrroline-5-carboxylate. L-Proline + NADP+ <=> (S)-1-Pyrroline-5-carboxylate + NADPH + H+ (R01251, EC 1.5.1.2). Catalysed by pyrroline-5-carboxylate reductase: AA042_08790.
* L-Proline <=> (S)-1-Pyrroline-5-carboxylate. L-Proline + Quinone <=> (S)-1-Pyrroline-5-carboxylate + Hydroquinone (R01253, EC 1.5.5.2). Catalysed by RHH-type transcriptional regulator, proline utilization regulon repressor / proline dehydrogenase / delta 1-pyrroline-5-carboxylate dehydrogenase: putA (AA042_12270).
* ATP + Glycerol <=> ADP + sn-Glycerol 3-phosphate (R00847, EC 2.7.1.30). Catalysed by glycerol kinase: AA042_04885.
* Links Triacylglycerol and 1,2-Diacyl-sn-glycerol. Triacylglycerol + H2O <=> 1,2-Diacyl-sn-glycerol + Fatty acid (R02250, EC 3.1.1.3). Catalysed by triacylglycerol lipase: AA042_00245.
* CDP-diacylglycerol <=> Phosphatidylserine. CDP-diacylglycerol + L-Serine <=> CMP + Phosphatidylserine (R01800, EC 2.7.8.8). Catalysed by CDP-diacylglycerol---serine O-phosphatidyltransferase: pssA (AA042_20130); CDP-diacylglycerol---serine O-phosphatidyltransferase: AA042_14195.
* Phosphatidylserine <=> Phosphatidylethanolamine. Phosphatidylserine <=> Phosphatidylethanolamine + CO2 (R02055, EC 4.1.1.65). Catalysed by phosphatidylserine decarboxylase: AA042_12575.
* Phosphatidate <=> CDP-diacylglycerol. CTP + Phosphatidate <=> Diphosphate + CDP-diacylglycerol (R01799, EC 2.7.7.41). Catalysed by phosphatidate cytidylyltransferase: AA042_10145, AA042_15815.
* Phosphatidate <=> 1-Acyl-sn-glycerol 3-phosphate. Phosphatidate + CoA <=> 1-Acyl-sn-glycerol 3-phosphate + Acyl-CoA (R02241, EC 2.3.1.51). Catalysed by 1-acyl-sn-glycerol-3-phosphate acyltransferase: AA042_03340, AA042_10355.
* 1,2-Diacyl-sn-glycerol <=> Phosphatidate. ATP + 1,2-Diacyl-sn-glycerol <=> ADP + Phosphatidate (R02240, EC 2.7.1.107). Catalysed by diacylglycerol kinase (ATP): AA042_04450.
* ADP <=> ATP. ATP + NDP <=> ADP + Nucleoside triphosphate (R00331, EC 2.7.4.6). Catalysed by nucleoside-diphosphate kinase: AA042_05315.
* L-Glutamate 5-semialdehyde <=> L-Glutamyl 5-phosphate. L-Glutamate 5-semialdehyde + Orthophosphate + NADP+ <=> L-Glutamyl 5-phosphate + NADPH + H+ (R03313, EC 1.2.1.41). Catalysed by glutamate-5-semialdehyde dehydrogenase: AA042_06830.
* N-Acetyl-L-glutamate 5-semialdehyde <=> N-Acetyl-L-glutamate 5-phosphate. N-Acetyl-L-glutamate 5-semialdehyde + Orthophosphate + NADP+ <=> N-Acetyl-L-glutamate 5-phosphate + NADPH + H+ (R03443, EC 1.2.1.38). Catalysed by N-acetyl-gamma-glutamyl-phosphate reductase: AA042_07605.
* L-Ornithine <=> Putrescine. L-Ornithine <=> Putrescine + CO2 (R00670, EC 4.1.1.17). Catalysed by ornithine decarboxylase: AA042_05965.
* S-Adenosylmethioninamine + Putrescine <=> Spermidine. S-Adenosylmethioninamine + Putrescine <=> 5'-Methylthioadenosine + Spermidine (R01920, EC 2.5.1.16). Catalysed by spermidine synthase: AA042_18700.

Name of this pathway: Biosynthesis of secondary metabolites - Pseudomonas lundensis
KEGG pathway plq01110
